Bile acid metabolism in Escherichia coli DEC5D
Subsystem of AGORA2 Escherichia coli DEC5D, a genome-scale metabolic model of Escherichia coli DEC5D, version 2.01. It holds 6 reactions and 2 genes.

- Cholate + NAD+ ⇌ 3alpha,12alpha-Dihydroxy-7-oxo-5beta-cholanate + H+ + NADH in the cytosol. 7-alpha-hydroxysteroid dehydrogenase, no gene assigned.
- Cholate [periplasm] + NAD+ [cytosol] ⇌ 3alpha,12alpha-Dihydroxy-7-oxo-5beta-cholanate [periplasm] + H+ [cytosol] + NADH [cytosol]. 7-alpha hydroxysteroid dehydrogenase, NAD+ dependent, cholate specific, periplasmatic, no gene assigned.
- chenodeoxycholate [periplasm] + NAD+ [cytosol] ⇌ 7-Dehydrochenodeoxycholate [periplasm] + H+ [cytosol] + NADH [cytosol]. 7-alpha hydroxysteroid dehydrogenase, NAD+ dependent, chenodeoxycholate specific, periplasmatic, no gene assigned.
- Glycodeoxycholic Acid + H2O → deoxycholic acid + Glycine + H+ in the periplasm. Glycodeoxycholate hydrolysis by bile salt hydrolase (EC 3.5.1.24), periplasmatic, no gene assigned.
- 3alpha,7alpha,12alpha,24-Tetrahydroxy-5beta-cholestanoyl-CoA + NAD+ ⇌ 3alpha,7alpha,12alpha-trihydroxy-24-oxo-5beta-cholestan-26-oyl-CoA(4-) + H+ + NADH in the cytosol. rxn03289, encoded by BB99_RS09530 or BB99_RS01895.
- H2O + Taurodeoxycholic acid → deoxycholic acid + Taurine in the periplasm. Taurodeoxycholate hydrolysis by bile salt hydrolase (EC 3.5.1.24), periplasmatic, no gene assigned.